Biosynthesis of ansamycins in Methanococcus voltae (strain ATCC BAA-1334 / A3)
Subsystem of Path2Models BMID000000141173, a genome-scale metabolic model of Methanococcus voltae (strain ATCC BAA-1334 / A3). It holds 1 reaction and 2 genes.
The model assigns no subsystems; reactions are grouped by the KEGG pathway of their KEGG reaction, so a group may be only a fragment of its pathway. Arrows are two-way because the pipeline did not curate directions.

1. sedoheptulose-7-phosphate:D-glyceraldehyde-3-phosphate glycolaldehydetransferase (MNXR60191_i), EC 2.2.1.-, 2.2.1.1
   sedoheptulose 7-phosphate(2-) + 1-deoxy-1-imino-D-erythrose 4-phosphate <-> 3-amino-3-deoxy-D-fructose 6-phosphate + D-ribose 5-phosphate  (intracellular)
   Genes: Mvol_0207 or Mvol_0209
   KEGG R06590